Pathway: Quorum sensing - Cellulophaga lytica DSM 7489
KEGG pathway cly02024
Organism: Cellulophaga lytica DSM 7489 (Prokaryotes > Bacteria > Bacteroidota > Cellulophaga)
Derived from the reference map by orthology, which does not show that the pathway is active here.
Class: Cellular Processes > Cellular community - prokaryotes

Genes:
* Celly_0544: Anthranilate synthase [K01657; EC 4.1.3.27]
* Celly_0545: glutamine amidotransferase of anthranilate synthase [K01658; EC 4.1.3.27]
* Celly_2547: Long-chain-fatty-acid--CoA ligase [K01897; EC 6.2.1.3]
* Celly_0897: putative transcriptional regulator, Crp/Fnr family [K10914]
* Celly_3299: riboflavin biosynthesis protein RibD [K11752; EC 3.5.4.26, 1.1.1.193]
* Celly_1617: RND efflux system, outer membrane lipoprotein, NodT family [K18139]
* Celly_2347: RND efflux system, outer membrane lipoprotein, NodT family [K18139]
* Celly_2830: Thiol-activated cytolysin [K11031]
* Celly_0219: Membrane protein oxaA [K03217]
* Celly_2295: protein-export membrane protein SecD [K12257]
* Celly_0530: preprotein translocase, SecE subunit [K03073]
* Celly_0768: preprotein translocase, SecG subunit [K03075]
* Celly_2166: preprotein translocase, SecY subunit [K03076]
* Celly_0127: preprotein translocase, YajC subunit [K03210]
* Celly_0043: Protein translocase subunit secA [K03070; EC 7.4.2.8]
* Celly_0478: signal recognition particle-docking protein FtsY [K03110]
* Celly_2185: signal recognition particle protein [K03106; EC 3.6.5.4]
